A KEGG organism pathway
Organism: Mesocricetus auratus (golden hamster) (Eukaryotes > Animals > Mammals > Rodents)
Derived from the reference map by orthology, which does not show that the pathway is active here.

[Reactions]
  epsilon-Caprolactone => 6-Hydroxyhexanoic acid. epsilon-Caprolactone + H2O <=> 6-Hydroxyhexanoic acid (R03751, EC 3.1.1.17). Catalysed by gluconolactonase: Rgn (101828858), 106022119.
  6-Hydroxyhexanoic acid => Adipate semialdehyde. 6-Hydroxyhexanoic acid + NADP+ <=> Adipate semialdehyde + NADPH + H+ (R05231, EC 1.1.1.2). Catalysed by alcohol dehydrogenase (NADP+): Akr1a1 (101830331).
  1-Hydroxymethylnaphthalene => 1-Naphthaldehyde. 1-Hydroxymethylnaphthalene + NAD+ <=> 1-Naphthaldehyde + NADH + H+ (R06917, EC 1.1.1.1). Catalysed by S-(hydroxymethyl)glutathione dehydrogenase / alcohol dehydrogenase: 101844855.
  (2-Naphthyl)methanol => 2-Naphthaldehyde. (2-Naphthyl)methanol + NAD+ <=> 2-Naphthaldehyde + NADH + H+ (R06927, EC 1.1.1.1). Catalysed by S-(hydroxymethyl)glutathione dehydrogenase / alcohol dehydrogenase: 101844855.

This pathway is Degradation of aromatic compounds - Mesocricetus auratus (golden hamster).
KEGG pathway maua01220
Class: Pathway map
